One subsystem of TRUNC_070 (petemeng/metagenomics-best-practices), a genome-scale metabolic model of an organism or community that the file does not name: 39 reactions and 6 genes.

reaction | equation | compartment | EC | gene rule | PMID
Ethanol:NAD+ oxidoreductase | NAD + Ethanol ⇌ H+ + NADH + Acetaldehyde | cytosol | 1.1.1.1 | TRUNC_070__k141_11329_27 or TRUNC_070__k141_2431_24 | -
Glycerol:NAD+ oxidoreductase | NAD + Glycerol ⇌ H+ + NADH + D-Glyceraldehyde | cytosol | 1.1.1.1 | TRUNC_070__k141_11329_27 or TRUNC_070__k141_2431_24 | -
Retinol:NAD+ oxidoreductase | NAD + Retinol ⇌ H+ + NADH + Retinal | cytosol | 1.1.1.1 | TRUNC_070__k141_11329_27 or TRUNC_070__k141_2431_24 | -
(R)-Mevalonate:NAD+ oxidoreductase | NADH + Mevaldate → NAD + Mevalonic acid | cytosol | 1.1.1.1 | TRUNC_070__k141_11329_27 or TRUNC_070__k141_2431_24 | -
Propane-1,3-diol:NAD+ 1-oxidoreductase | H+ + NADH + Propanal ⇌ NAD + Optal | cytosol | 1.1.1.1 | TRUNC_070__k141_11329_27 or TRUNC_070__k141_2431_24 | -
Phenylethylalcohol:NAD+ oxidoreductase | NAD + 2-phenylethanol ⇌ H+ + NADH + alpha-Tolualdehyde | cytosol | 1.1.1.1 | TRUNC_070__k141_11329_27 or TRUNC_070__k141_2431_24 | -
4-Hydroxyphenylethanol:NAD+ oxidoreductase | NAD + Tyrosol ⇌ H+ + NADH + 4-Hydroxyphenylacetaldehyde | cytosol | 1.1.1.1 | TRUNC_070__k141_11329_27 or TRUNC_070__k141_2431_24 | -
rxn03282 | NAD + 5beta-Cholestane-3alpha,7alpha,26-triol ⇌ H+ + NADH + 3alpha,7alpha-Dihydroxy-5beta-cholestan-26-al | cytosol | 1.1.1.1 | TRUNC_070__k141_11329_27 or TRUNC_070__k141_2431_24 | -
3,4-Dihydroxyphenylethyleneglycol:NAD+ oxidoreductase | NAD + 3,4-Dihydroxyphenylethyleneglycol ⇌ H+ + NADH + 3,4-Dihydroxymandelaldehyde | cytosol | 1.1.1.1 | TRUNC_070__k141_11329_27 or TRUNC_070__k141_2431_24 | -
3-Methylbutanol:NAD(P) oxidoreductase | NAD + Isoamyl alcohol ⇌ H+ + NADH + 3-Methylbutanal | cytosol | 1.1.1.1 | TRUNC_070__k141_11329_27 or TRUNC_070__k141_2431_24 | -
1-hydroxymethylnaphthalene:NAD+ oxidoreductase | NAD + 1-Naphthalenemethanol ⇌ H+ + NADH + 1-Naphthaldehyde | cytosol | 1.1.1.1 | TRUNC_070__k141_11329_27 or TRUNC_070__k141_2431_24 | -
(2-naphthyl)methanol:NAD+ oxidoreductase | NAD + (2-Naphthyl)methanol ⇌ H+ + NADH + 2-Naphthaldehyde | cytosol | 1.1.1.1 | TRUNC_070__k141_11329_27 or TRUNC_070__k141_2431_24 | -
Trichloroethanol:NAD+ oxidoreductase | H+ + NADH + Chloral hydrate → H2O + NAD + Trichloroethanol | cytosol | 1.1.1.1 | TRUNC_070__k141_11329_27 or TRUNC_070__k141_2431_24 | -
alcophosphamide:NAD+ oxidoreductase | H+ + NADH + Aldophosphamide ⇌ NAD + Alcophosphamide | cytosol | 1.1.1.1 | TRUNC_070__k141_11329_27 or TRUNC_070__k141_2431_24 | -
2-phenyl-1,3-propanediol monocarbamate:NAD+ oxidoreductase | NAD + 2-Phenyl-1,3-propanediol monocarbamate ⇌ H+ + NADH + 3-Carbamoyl-2-phenylpropionaldehyde | cytosol | 1.1.1.1 | TRUNC_070__k141_11329_27 or TRUNC_070__k141_2431_24 | -
4-hydroxy-5-phenyltetrahydro-1,3-oxazin-2-one:NAD+ oxidoreductase | NAD + 4-Hydroxy-5-phenyltetrahydro-1,3-oxazin-2-one ⇌ H+ + NADH + 5-Phenyl-1,3-oxazinane-2,4-dione | cytosol | 1.1.1.1 | TRUNC_070__k141_11329_27 or TRUNC_070__k141_2431_24 | -
3-Methyl-2-oxobutanoate decarboxylase | CO2 + 2-methylpropanal → H+ + 3-Methyl-2-oxobutanoate | cytosol | 4.1.1.72 | - | -
aldehyde dehydrogenase (isobutyl alcohol, NAD) | H+ + NADH + 2-methylpropanal → NAD + Isobutyl alcohol | cytosol | 1.1.1.1 | TRUNC_070__k141_11329_27 or TRUNC_070__k141_2431_24 | -
trans-3-Chloro-2-propene-1-ol:NAD+ oxidoreductase | NAD + trans-3-Chloro-2-propene-1-ol ⇌ H+ + NADH + 3-Chloroallyl aldehyde | cytosol | 1.1.1.1 | TRUNC_070__k141_11329_27 or TRUNC_070__k141_2431_24 | -
cis-3-Chloro-2-propene-1-ol:NAD+ oxidoreductase | NAD + cis-3-Chloro-2-propene-1-ol ⇌ H+ + NADH + cis-3-Chloroallyl aldehyde | cytosol | 1.1.1.1 | TRUNC_070__k141_11329_27 or TRUNC_070__k141_2431_24 | -
(R)-2,3-Dihydroxy-3-methylbutanoate:NADP+ oxidoreductase (isomerizing) | NADP + (2R)-2,3-dihydroxy-3-methylbutanoate ⇌ H+ + NADPH + (2S)-2-hydroxy-2-methyl-3-oxobutanoate | cytosol | 1.1.1.86 | TRUNC_070__k141_10972_22 | -
(S)-2-Acetolactate pyruvate-lyase (carboxylating) | TPP + (2S)-2-hydroxy-2-methyl-3-oxobutanoate ⇌ Pyruvate + 2-Hydroxyethyl-ThPP | cytosol | 2.2.1.6 | TRUNC_070__k141_10972_20 and TRUNC_070__k141_10972_21 | -
pyruvate:pyruvate acetaldehydetransferase (decarboxylating) | 2 Pyruvate + H+ → CO2 + ALCTT | cytosol | 2.2.1.6 | TRUNC_070__k141_10972_20 and TRUNC_070__k141_10972_21 | -
2-Acetolactate pyruvate-lyase (carboxylating) | ALCTT + TPP ⇌ Pyruvate + 2-Hydroxyethyl-ThPP | cytosol | 2.2.1.6 | TRUNC_070__k141_10972_20 and TRUNC_070__k141_10972_21 | -
pyruvate:thiamin diphosphate acetaldehydetransferase (decarboxylating) | Pyruvate + H+ + TPP → CO2 + 2-Hydroxyethyl-ThPP | cytosol | 2.2.1.6 | TRUNC_070__k141_10972_20 and TRUNC_070__k141_10972_21 | -
(S)-2-Aceto-2-hydroxybutanoate pyruvate-lyase (carboxylating) | 2-Hydroxyethyl-ThPP + 2-Oxobutyrate ⇌ TPP + 2-Aceto-2-hydroxybutanoate | cytosol | 2.2.1.6 | TRUNC_070__k141_10972_20 and TRUNC_070__k141_10972_21 | -
(S)-2-Aceto-2-hydroxybutanoate:NADP+ oxidoreductase (isomerizing) | 2-Aceto-2-hydroxybutanoate ⇌ (R)-3-Hydroxy-3-methyl-2-oxopentanoate | cytosol | 1.1.1.86 | TRUNC_070__k141_10972_22 | -
(R)-2,3-Dihydroxy-3-methylpentanoate:NADP+ oxidoreductase (isomerizing) | NADP + 2,3-Dihydroxy-3-methylvalerate ⇌ H+ + NADPH + (R)-3-Hydroxy-3-methyl-2-oxopentanoate | cytosol | 1.1.1.86 | TRUNC_070__k141_10972_22 | -
ketol-acid reductoisomerase (2-Acetolactate) | H+ + NADPH + 2-Aceto-2-hydroxybutanoate ⇌ NADP + 2,3-Dihydroxy-3-methylvalerate | cytosol | 1.1.1.86 | TRUNC_070__k141_10972_22 | -
(R)-2,3-Dihydroxy-3-methylpentanoate hydro-lyase | 2,3-Dihydroxy-3-methylvalerate → H2O + 3MOP | cytosol | 4.2.1.9 | TRUNC_070__k141_20443_144 | -
(3S)-3-Methyl-2-oxopentanoate carboxy-lyase | H+ + 3MOP → CO2 + 2-Methylbutanal | cytosol | 4.1.1.72 | - | -
dihydroxy-acid dehydratase (2,3-dihydroxy-3-methylpentanoate) | 2,3-Dihydroxy-3-methylvalerate → H2O + (R)-2-Oxo-3-methylpentanoate | cytosol | 4.2.1.9 | TRUNC_070__k141_20443_144 | -
pyruvate:2-oxobutanoate acetaldehydetransferase (decarboxylating) | Pyruvate + H+ + 2-Oxobutyrate → CO2 + 2-Aceto-2-hydroxybutanoate | cytosol | 2.2.1.6 | TRUNC_070__k141_10972_20 and TRUNC_070__k141_10972_21 | -
pyruvate:pyruvate acetaldehydetransferase (decarboxylating) | 2 Pyruvate + H+ → CO2 + (2S)-2-hydroxy-2-methyl-3-oxobutanoate | cytosol | 2.2.1.6 | TRUNC_070__k141_10972_20 and TRUNC_070__k141_10972_21 | -
(S)-2-Acetolactate methylmutase | (2S)-2-hydroxy-2-methyl-3-oxobutanoate ⇌ 2-Oxo-3-hydroxyisovalerate | cytosol | 1.1.1.86 | TRUNC_070__k141_10972_22 | -
(R)-2,3-Dihydroxy-3-methylbutanoate:NADP+ oxidoreductase (isomerizing) | NADP + 2,3-Dihydroxy-isovalerate ⇌ H+ + NADPH + 2-Oxo-3-hydroxyisovalerate | cytosol | 1.1.1.86 | TRUNC_070__k141_10972_22 | -
2,3-Dihydroxy-3-methylbutanoate:NADP+ oxidoreductase (isomerizing) | ALCTT + H+ + NADPH → NADP + 2,3-Dihydroxy-isovalerate | cytosol | 1.1.1.86 | TRUNC_070__k141_10972_22 | -
2,3-Dihydroxy-3-methylbutanoate hydro-lyase | 2,3-Dihydroxy-isovalerate → H2O + 3-Methyl-2-oxobutanoate | cytosol | 4.2.1.9 | TRUNC_070__k141_20443_144 | -
(R)-2,3-Dihydroxy-3-methylbutanoate hydro-lyase | (2R)-2,3-dihydroxy-3-methylbutanoate → H2O + 3-Methyl-2-oxobutanoate | cytosol | 4.2.1.9 | TRUNC_070__k141_20443_144 | -

Subsystem: pyruvate fermentation to isobutanol (engineered)